Cardiolipin Biosynthesis CL(i-12:0/14:0/i-24:0/i-24:0) (SMP0310403)

Organism: Mus musculus
Category: Metabolite Pathway / Metabolic

Summary:
Cardiolipin (CL) is an important component of the inner mitochondrial membrane where it constitutes about 20% of the total lipid composition. It is essential for the optimal function of numerous enzymes that are involved in mitochondrial energy metabolism (Wikipedia). Cardiolipin biosynthesis occurs mainly in the mitochondria, but there also exists an alternative synthesis route for CDP-diacylglycerol that takes place in the endoplasmic reticulum. This second route may supplement this pathway. All membrane-localized enzymes are coloured dark green in the image. First, dihydroxyacetone phosphate (or glycerone phosphate) from glycolysis is used by the cytosolic enzyme glycerol-3-phosphate dehydrogenase [NAD(+)] to synthesize sn-glycerol 3-phosphate. Second, the mitochondrial outer membrane enzyme glycerol-3-phosphate acyltransferase esterifies an acyl-group to the sn-1 position of sn-glycerol 3-phosphate to form 1-acyl-sn-glycerol 3-phosphate (lysophosphatidic acid or LPA). Third, the enzyme 1-acyl-sn-glycerol-3-phosphate acyltransferase converts LPA into phosphatidic acid (PA or 1,2-diacyl-sn-glycerol 3-phosphate) by esterifying an acyl-group to the sn-2 position of the glycerol backbone. PA is then transferred to the inner mitochondrial membrane to continue cardiolipin synthesis. Fourth, magnesium-dependent phosphatidate cytidylyltransferase catalyzes the conversion of PA into CDP-diacylglycerol. Fifth, CDP-diacylglycerol--glycerol-3-phosphate 3-phosphatidyltransferase synthesizes phosphatidylglycerophosphate (PGP). Sixth, phosphatidylglycerophosphatase and protein-tyrosine phosphatase dephosphorylates PGP to form phosphatidylglycerol (PG). Last, cardiolipin synthase catalyzes the synthesis of cardiolipin by transferring a phosphatidyl group from a second CDP-diacylglycerol to PG. It requires a divalent metal cation cofactor.

References:
PMID 3027100, PMID 3755721, PMID 3015943, PMID 1721057, PMID 16682971, PMID 16141072